Pyrimidine synthesis in Escherichia coli P0302293 7
Subsystem of AGORA2 Escherichia coli P0302293 7, a genome-scale metabolic model of Escherichia coli P0302293 7, version 2.01. It holds 23 reactions and 17 genes.

1. Carbamoyl-Phosphate Synthase (Glutamine-Hydrolysing), EC 6.3.5.5
   2 ATP + L-glutamine + H2O + Bicarbonate → 2 ADP + Carbamoyl phosphate + L-glutamate + 2 H+ + phosphate  (cytosol)
   Genes: 1125643.3.25_4.peg or 1125643.3.26_1.peg

2. aspartate carbamoyltransferase, EC 2.1.3.2
   L-aspartate + Carbamoyl phosphate → N-Carbamoyl-L-aspartate + H+ + phosphate  (cytosol)
   Genes: 1125643.3.4620_5.peg

3. Dihydroorotase, EC 3.5.2.3
   (S)-dihydroorotate + H2O ⇌ N-Carbamoyl-L-aspartate + H+  (cytosol)
   Genes: 1125643.3.1150_6.peg

4. CTP Synthase (Glutamine), EC 6.3.4.2
   ATP + L-glutamine + H2O + UTP → ADP + CTP + L-glutamate + 2 H+ + phosphate  (cytosol)
   Genes: 1125643.3.3049_19.peg

5. dihydoorotic acid dehydrogenase (quinone8), EC 1.3.5.2
   (S)-dihydroorotate + Ubiquinone-8 → Orotate + Ubiquinol-8  (cytosol)
   Genes: 1125643.3.987_7.peg

6. Orotidine-5-phosphate pyrophosphate phosphoribosyltransferase, EC 2.4.2.10
   Orotate + 5-Phospho-alpha-D-ribose 1-diphosphate → Orotidine 5-phosphate + Diphosphate  (cytosol)
   Genes: 1125643.3.3985_13.peg

7. Orotidine-5-Phosphate Decarboxylase, EC 4.1.1.23
   H+ + Orotidine 5-phosphate → CO2 + UMP  (cytosol)
   Genes: 1125643.3.1478_14.peg

8. dihydroorotic acid (menaquinone-8), EC 1.3.5.2
   (S)-dihydroorotate + Menaquinone 8 → Menaquinol 8 + Orotate  (cytosol)
   Genes: 1125643.3.987_7.peg

9. Uridine Kinase (ATP:Uridine), EC 2.7.1.213, 2.7.1.48
   ATP + Uridine → ADP + H+ + UMP  (cytosol)
   Genes: ECP03022937_RS11895

10. cytidine kinase (dCTP:Cytidine), EC 2.7.1.48
   Cytidine + dCTP → CMP + dCDP + H+  (cytosol)
   Genes: ECP03022937_RS11895

11. cytidine kinase (dUTP:Cytidine), EC 2.7.1.48
   Cytidine + dUTP → CMP + dUDP + H+  (cytosol)
   Genes: ECP03022937_RS11895

12. cytidine kinase (dATP:Cytidine), EC 2.7.1.48
   Cytidine + dATP → CMP + dADP + H+  (cytosol)
   Genes: ECP03022937_RS11895

13. cytidine kinase (dGTP:Cytidine), EC 2.7.1.48
   Cytidine + dGTP → CMP + dGDP + H+  (cytosol)
   Genes: ECP03022937_RS11895

14. cytidine kinase (dTTP:Cytidine), EC 2.7.1.48
   Cytidine + dTTP → CMP + dTDP + H+  (cytosol)
   Genes: ECP03022937_RS11895

15. uridine kinase (GTP:Uridine), EC 2.7.1.48
   GTP + Uridine → GDP + H+ + UMP  (cytosol)
   Genes: ECP03022937_RS11895

16. uridine kinase (ITP:Uridine), EC 2.7.1.48
   ITP(3-) + Uridine → H+ + IDP(3-) + UMP  (cytosol)
   Genes: ECP03022937_RS11895

17. uridine kinase (UTP:Uridine), EC 2.7.1.48
   Uridine + UTP → H+ + UDP + UMP  (cytosol)
   Genes: ECP03022937_RS11895

18. uridine kinase (dCTP:Uridine), EC 2.7.1.48
   dCTP + Uridine → dCDP + H+ + UMP  (cytosol)
   Genes: ECP03022937_RS11895

19. uridine kinase (dUTP:Uridine), EC 2.7.1.48
   dUTP + Uridine → dUDP + H+ + UMP  (cytosol)
   Genes: ECP03022937_RS11895

20. uridine kinase (dATP:Uridine), EC 2.7.1.48
   dATP + Uridine → dADP + H+ + UMP  (cytosol)
   Genes: ECP03022937_RS11895

21. uridine kinase (dGTP:Uridine), EC 2.7.1.48
   dGTP + Uridine → dGDP + H+ + UMP  (cytosol)
   Genes: ECP03022937_RS11895

22. uridine kinase (dTTP:Uridine), EC 2.7.1.48
   dTTP + Uridine → dTDP + H+ + UMP  (cytosol)
   Genes: ECP03022937_RS11895

23. yUMP synthetase, EC 4.2.1.70
   alpha-D-Ribose 5-phosphate + uracil ⇌ H2O + Pseudouridine 5-phosphate  (cytosol)
   Genes: (ECP03022937_RS18040 and ECP03022937_RS13130) or (ECP03022937_RS06995 and ECP03022937_RS06130 and ECP03022937_RS07575 and ECP03022937_RS14600 and ECP03022937_RS12495 and ECP03022937_RS00265)